Methane metabolism in Bifidobacterium bifidum (strain S17)
Subsystem of Path2Models BMID000000140442, a genome-scale metabolic model of Bifidobacterium bifidum (strain S17). It holds 21 reactions and 36 genes.
The model assigns no subsystems; reactions are grouped by the KEGG pathway of their KEGG reaction, so a group may be only a fragment of its pathway. Arrows are two-way because the pipeline did not curate directions.

1. D-fructose-1,6-bisphosphate D-glyceraldehyde-3-phosphate-lyase (glycerone-phosphate-forming), EC 4.1.2.13
   D-fructofuranose 1,6-bisphosphate(4-) ⇌ D-glyceraldehyde 3-phosphate + glycerone phosphate  (intracellular)
   Genes: BBIF_0175 or MetaCyc_GH1R_181_MONOMER

2. 3-Phosphoserine:2-oxoglutarate aminotransferase, EC 2.6.1.52
   2-oxoglutarate + O-phospho-L-serine ⇌ 3-phospho-hydroxypyruvate + L-glutamate  (intracellular)
   Genes: BBIF_1428 or MetaCyc_GH1R_1472_MONOMER

3. 3-Phospho-D-glycerate:NAD+ 2-oxidoreductase, EC 1.1.1.95
   H(+) + NADH(2-) + 3-phospho-hydroxypyruvate ⇌ 3-phospho-D-glycerate + NAD(+)  (intracellular)
   Genes: BBIF_0569 or MetaCyc_GH1R_589_MONOMER

4. 2-Phospho-D-glycerate 2,3-phosphomutase, EC 5.4.2.1, 5.4.2.4
   3-phospho-D-glycerate ⇌ 2-phospho-D-glycerate  (intracellular)
   Genes: BBIF_0829 or BBIF_1032 or BBIF_1062 or BBIF_1433 or BBIF_1743 or MetaCyc_GH1R_229_MONOMER or MetaCyc_GH1R_852_MONOMER or MetaCyc_GH1R_1063_MONOMER or MetaCyc_GH1R_1094_MONOMER or MetaCyc_GH1R_1477_MONOMER or MetaCyc_GH1R_1798_MONOMER

5. 2-phospho-D-glycerate hydro-lyase (phosphoenolpyruvate-forming), EC 4.2.1.11
   H2O + phosphoenolpyruvate ⇌ 2-phospho-D-glycerate  (intracellular)
   Genes: BBIF_0742 or MetaCyc_GH1R_762_MONOMER

6. ATP:(R)-glycerate 2-phosphotransferase, EC 2.7.1.165, 2.7.1.31
   H(+) + 2-phospho-D-glycerate + ADP ⇌ D-glycerate + ATP  (intracellular)
   Genes: MetaCyc_GH1R_1366_MONOMER

7. (S)-malate:NAD+ oxidoreductase, EC 1.1.1.299, 1.1.1.37, 1.1.1.38
   H(+) + NADH(2-) + oxaloacetate ⇌ NAD(+) + (S)-malate  (intracellular)
   Genes: MetaCyc_GH1R_1009_MONOMER or MetaCyc_GH1R_584_MONOMER

8. (S)-Malate:CoA ligase (ADP-forming), EC 6.2.1.9
   CoA + ATP + (S)-malate ⇌ (S)-malyl-CoA + ADP + phosphate  (intracellular)
   Genes: MetaCyc_GH1R_980_MONOMER

9. (3S)-3-carboxy-3-hydroxypropanoyl-CoA glyoxylate-lyase (acetyl-CoA-forming), EC 4.1.3.24
   acetyl-CoA(4-) + glyoxylate ⇌ (S)-malyl-CoA  (intracellular)

10. O-phospho-L-serine phosphohydrolase, EC 3.1.3.2, 3.1.3.26, 3.1.3.3, 3.1.3.8
   H2O + O-phospho-L-serine ⇌ L-serine + phosphate  (intracellular)
   Genes: BBIF_0653 or MetaCyc_GH1R_673_MONOMER

11. L-Serine:glyoxylate aminotransferase, EC 2.6.1.45
   L-serine + glyoxylate ⇌ glycine + 3-hydroxypyruvate  (intracellular)

12. 5,10-Methylenetetrahydrofolate:glycine hydroxymethyltransferase, EC 2.1.2.1
   (6R)-5,10-methylenetetrahydrofolate + H2O + glycine ⇌ L-serine + (6S)-5,6,7,8-tetrahydrofolate  (intracellular)

13. acetyl-CoA:phosphate acetyltransferase, EC 2.3.1.8
   CoA + acetyl phosphate(2-) ⇌ acetyl-CoA(4-) + phosphate  (intracellular)
   Genes: BBIF_0789 or MetaCyc_GH1R_812_MONOMER

14. pyruvate:ferredoxin 2-oxidoreductase (CoA-acetylating), EC 1.2.7.-, 1.2.7.1
   H(+) + CO(2) + reduced ferredoxin + acetyl-CoA(4-) ⇌ CoA + oxidized ferredoxin + pyruvate  (intracellular)
   Genes: BBIF_0721 or BBIF_1153 or BBIF_1154 or BBIF_1184

15. ATP:pyruvate,water phosphotransferase, EC 2.7.9.2
   H2O + pyruvate + ATP ⇌ 2 H(+) + AMP + phosphoenolpyruvate + phosphate  (intracellular)
   Genes: BBIF_0777

16. phosphate:oxaloacetate carboxy-lyase (adding phosphate;phosphoenolpyruvate-forming), EC 4.1.1.31
   H(+) + oxaloacetate + phosphate ⇌ CO(2) + H2O + phosphoenolpyruvate  (intracellular)
   Genes: BBIF_0038

17. Acetate:CoA ligase (AMP-forming), EC 6.2.1.1
   diphosphate(3-) + AMP + acetyl-CoA(4-) ⇌ CoA + acetate + ATP  (intracellular)

18. ATP:acetate phosphotransferase, EC 2.7.2.1, 2.7.2.15
   acetyl phosphate(2-) + ADP ⇌ acetate + ATP  (intracellular)
   Genes: BBIF_0788 or MetaCyc_GH1R_811_MONOMER

19. ATP:D-fructose-6-phosphate 1-phosphotransferase, EC 2.7.1.11
   H(+) + D-fructofuranose 1,6-bisphosphate(4-) + ADP ⇌ ATP + beta-D-fructofuranose 6-phosphate(2-)  (intracellular)

20. D-Fructose-1,6-bisphosphate 1-phosphohydrolase, EC 3.1.3.11
   H2O + D-fructofuranose 1,6-bisphosphate(4-) ⇌ beta-D-fructofuranose 6-phosphate(2-) + phosphate  (intracellular)
   Genes: MetaCyc_GH1R_1224_MONOMER

21. S-(hydroxymethyl)glutathione synthase, EC 4.4.1.22
   formaldehyde + glutathione ⇌ S-(hydroxymethyl)glutathione(1-)  (intracellular)